One subsystem of KBase model GCF_000164675.2, a genome-scale metabolic model of Streptococcus parasanguinis ATCC 15912: 47 reactions and 8 genes.
The model file names no subsystems; reactions are grouped by the subsystem or pathway that their identifiers have in BiGG, VMH, KEGG or MetaCyc, so a group may be only a fragment of its pathway.

1. diacylglycerol kinase (n-C14:1), EC 2.7.1.107
   ATP + 1,2-Diacyl-sn-glycerol ditetradec-7-enoyl <-> ADP + 1,2-ditetradec-7-enoyl-sn-glycerol 3-phosphate  (cytosol)
   Genes: HMPREF0833_RS04575

2. CDP-diacylglycerol synthetase (n-C14:1), EC 2.7.7.41
   CTP + 1,2-ditetradec-7-enoyl-sn-glycerol 3-phosphate <-> PPi + H+ + CDP-1,2-ditetradec-7-enoylglycerol  (cytosol)
   Genes: HMPREF0833_RS08780

3. Phosphatidylglycerol synthase (n-C14:1), EC 2.7.8.5
   Glycerol-3-phosphate + CDP-1,2-ditetradec-7-enoylglycerol <-> CMP + Phosphatidylglycerophosphate ditetradec-7-enoyl  (cytosol)
   Genes: pgsA

4. phosphatidylglycerol phosphate phosphatase (n-C14:1), EC 3.1.3.27
   H2O + Phosphatidylglycerophosphate ditetradec-7-enoyl -> Phosphate + H+ + Phosphatidylglycerol ditetradec-7-enoyl  (cytosol)
   Genes: HMPREF0833_RS05470

5. sn-Glycerol-3-phosphate:NADP+ 2-oxidoreductase, EC 1.1.1.94
   NADP + Glycerol-3-phosphate <-> NADPH + H+ + Glycerone-phosphate  (cytosol)
   Genes: HMPREF0833_RS06525

6. sn-Glycerol-3-phosphate:NAD+ 2-oxidoreductase, EC 1.1.1.8, 1.1.1.94
   NAD + Glycerol-3-phosphate <-> NADH + H+ + Glycerone-phosphate  (cytosol)
   Genes: HMPREF0833_RS06525

7. glycerol-3-phosphate acyltransferase (C18:0), EC 2.3.1.15
   H+ + Glycerol-3-phosphate + Octadecanoyl-ACP -> ACP + 1-octadecanoyl-sn-glycerol 3-phosphate  (cytosol)
   Genes: plsY and plsX

8. 1-octadecanoyl-sn-glycerol 3-phosphate O-acyltransferase (n-C18:0), EC 2.3.1.51
   2 H+ + Octadecanoyl-ACP + 1-octadecanoyl-sn-glycerol 3-phosphate -> ACP + 1,2-dioctadecanoyl-sn-glycerol 3-phosphate  (cytosol)
   Genes: HMPREF0833_RS00905

9. CDP-diacylglycerol synthetase (n-C18:0), EC 2.7.7.41
   CTP + 1,2-dioctadecanoyl-sn-glycerol 3-phosphate <-> PPi + H+ + CDP-1,2-dioctadecanoylglycerol  (cytosol)
   Genes: HMPREF0833_RS08780

10. Phosphatidylglycerol synthase (n-C18:0), EC 2.7.8.5
   Glycerol-3-phosphate + CDP-1,2-dioctadecanoylglycerol <-> CMP + Phosphatidylglycerophosphate dioctadecanoyl  (cytosol)
   Genes: pgsA

11. phosphatidylglycerol phosphate phosphatase (n-C18:0), EC 3.1.3.27
   H2O + Phosphatidylglycerophosphate dioctadecanoyl -> Phosphate + H+ + Phosphatidylglycerol dioctadecanoyl  (cytosol)
   Genes: HMPREF0833_RS05470

12. Phosphatidylserine syntase (n-C18:0), EC 2.7.8.8
   L-Serine + CDP-1,2-dioctadecanoylglycerol -> CMP + 2 H+ + phosphatidylserine dioctadecanoyl  (cytosol)

13. Phosphatidylserine decarboxylase (n-C18:0), EC 4.1.1.65
   2 H+ + phosphatidylserine dioctadecanoyl -> CO2 + phosphatidylethanolamine dioctadecanoyl  (cytosol)

14. diacylglycerol kinase (n-C18:0), EC 2.7.1.107
   ATP + 1,2-Diacyl-sn-glycerol dioctadecanoyl <-> ADP + 1,2-dioctadecanoyl-sn-glycerol 3-phosphate  (cytosol)
   Genes: HMPREF0833_RS04575

15. diacylglycerol kinase (n-C18:1), EC 2.7.1.107
   ATP + 1,2-Diacyl-sn-glycerol dioctadec-11-enoyl <-> ADP + 1,2-dioctadec-11-enoyl-sn-glycerol 3-phosphate  (cytosol)
   Genes: HMPREF0833_RS04575

16. CDP-diacylglycerol synthetase (n-C18:1), EC 2.7.7.41
   CTP + 1,2-dioctadec-11-enoyl-sn-glycerol 3-phosphate <-> PPi + H+ + CDP-1,2-dioctadec-11-enoylglycerol  (cytosol)
   Genes: HMPREF0833_RS08780

17. Phosphatidylglycerol synthase (n-C18:1), EC 2.7.8.5
   Glycerol-3-phosphate + CDP-1,2-dioctadec-11-enoylglycerol <-> CMP + Phosphatidylglycerophosphate dioctadec-11-enoyl  (cytosol)
   Genes: pgsA

18. phosphatidylglycerol phosphate phosphatase (n-C18:1), EC 3.1.3.27
   H2O + Phosphatidylglycerophosphate dioctadec-11-enoyl -> Phosphate + H+ + Phosphatidylglycerol dioctadec-11-enoyl  (cytosol)
   Genes: HMPREF0833_RS05470

19. diacylglycerol kinase (n-C16:0), EC 2.7.1.107
   ATP + 1,2-Diacyl-sn-glycerol dihexadecanoyl <-> ADP + 1,2-dihexadecanoyl-sn-glycerol 3-phosphate  (cytosol)
   Genes: HMPREF0833_RS04575

20. CDP-diacylglycerol synthetase (n-C16:0), EC 2.7.7.41
   CTP + 1,2-dihexadecanoyl-sn-glycerol 3-phosphate <-> PPi + H+ + CDP-1,2-dihexadecanoylglycerol  (cytosol)
   Genes: HMPREF0833_RS08780

21. Phosphatidylglycerol synthase (n-C16:0), EC 2.7.8.5
   Glycerol-3-phosphate + CDP-1,2-dihexadecanoylglycerol <-> CMP + Phosphatidylglycerophosphate dihexadecanoyl  (cytosol)
   Genes: pgsA

22. phosphatidylglycerol phosphate phosphatase (n-C16:0), EC 3.1.3.27
   H2O + Phosphatidylglycerophosphate dihexadecanoyl -> Phosphate + H+ + Phosphatidylglycerol dihexadecanoyl  (cytosol)
   Genes: HMPREF0833_RS05470

23. glycerol-3-phosphate acyltransferase (C12:0), EC 2.3.1.15
   Glycerol-3-phosphate + Dodecanoyl-ACP -> ACP + 1-dodecanoyl-sn-glycerol 3-phosphate  (cytosol)
   Genes: plsY and plsX

24. 1-tetradecanoyl-sn-glycerol 3-phosphate O-acyltransferase (n-C12:0), EC 2.3.1.51
   H+ + Dodecanoyl-ACP + 1-dodecanoyl-sn-glycerol 3-phosphate -> ACP + 1,2-didodecanoyl-sn-glycerol 3-phosphate  (cytosol)
   Genes: HMPREF0833_RS00905

25. CDP-diacylglycerol synthetase (n-C12:0), EC 2.7.7.41
   CTP + 1,2-didodecanoyl-sn-glycerol 3-phosphate <-> PPi + H+ + CDP-1,2-didodecanoylglycerol  (cytosol)
   Genes: HMPREF0833_RS08780

26. Phosphatidylglycerol synthase (n-C12:0), EC 2.7.8.5
   Glycerol-3-phosphate + CDP-1,2-didodecanoylglycerol <-> CMP + Phosphatidylglycerophosphate didodecanoyl  (cytosol)
   Genes: pgsA

27. phosphatidylglycerol phosphate phosphatase (n-C14:0), EC 3.1.3.27
   H2O + Phosphatidylglycerophosphate didodecanoyl -> Phosphate + H+ + Phosphatidylglycerol didodecanoyl  (cytosol)
   Genes: HMPREF0833_RS05470

28. diacylglycerol kinase (n-C12:0), EC 2.7.1.107
   ATP + 1,2-Diacyl-sn-glycerol didodecanoyl <-> ADP + 1,2-didodecanoyl-sn-glycerol 3-phosphate  (cytosol)
   Genes: HMPREF0833_RS04575

29. glycerol-3-phosphate acyltransferase (C14:0), EC 2.3.1.15
   Glycerol-3-phosphate + Myristoyl-ACP -> ACP + 1-tetradecanoyl-sn-glycerol 3-phosphate  (cytosol)
   Genes: plsY and plsX

30. 1-tetradecanoyl-sn-glycerol 3-phosphate O-acyltransferase (n-C14:0), EC 2.3.1.51
   H+ + Myristoyl-ACP + 1-tetradecanoyl-sn-glycerol 3-phosphate -> ACP + 1,2-ditetradecanoyl-sn-glycerol 3-phosphate  (cytosol)
   Genes: HMPREF0833_RS00905

31. CDP-diacylglycerol synthetase (n-C14:0), EC 2.7.7.41
   CTP + 1,2-ditetradecanoyl-sn-glycerol 3-phosphate <-> PPi + H+ + CDP-1,2-ditetradecanoylglycerol  (cytosol)
   Genes: HMPREF0833_RS08780

32. Phosphatidylglycerol synthase (n-C14:0), EC 2.7.8.5
   Glycerol-3-phosphate + CDP-1,2-ditetradecanoylglycerol <-> CMP + Phosphatidylglycerophosphate ditetradecanoyl  (cytosol)
   Genes: pgsA

33. phosphatidylglycerol phosphate phosphatase (n-C14:0), EC 3.1.3.27
   H2O + Phosphatidylglycerophosphate ditetradecanoyl -> Phosphate + H+ + Phosphatidylglycerol ditetradecanoyl  (cytosol)
   Genes: HMPREF0833_RS05470

34. diacylglycerol kinase (n-C14:0), EC 2.7.1.107
   ATP + 1,2-Diacyl-sn-glycerol ditetradecanoyl <-> ADP + 1,2-ditetradecanoyl-sn-glycerol 3-phosphate  (cytosol)
   Genes: HMPREF0833_RS04575

35. glycerol-3-phosphate acyltransferase (C18:1), EC 2.3.1.15
   2 H+ + Glycerol-3-phosphate + Octadecenoyl-ACP -> ACP + 1-octadec-11-enoyl-sn-glycerol 3-phosphate  (cytosol)
   Genes: plsY and plsX

36. 1-octadec-7-enoyl-sn-glycerol 3-phosphate O-acyltransferase (n-C18:1), EC 2.3.1.51
   H+ + Octadecenoyl-ACP + 1-octadec-11-enoyl-sn-glycerol 3-phosphate -> ACP + 1,2-dioctadec-11-enoyl-sn-glycerol 3-phosphate  (cytosol)
   Genes: HMPREF0833_RS00905

37. glycerol-3-phosphate acyltransferase (C14:1), EC 2.3.1.15
   2 H+ + Glycerol-3-phosphate + Tetradecenoyl-ACP -> ACP + 1-tetradec-7-enoyl-sn-glycerol 3-phosphate  (cytosol)
   Genes: plsY and plsX

38. 1-tetradec-7-enoyl-sn-glycerol 3-phosphate O-acyltransferase (n-C14:1), EC 2.3.1.51
   H+ + Tetradecenoyl-ACP + 1-tetradec-7-enoyl-sn-glycerol 3-phosphate -> ACP + 1,2-ditetradec-7-enoyl-sn-glycerol 3-phosphate  (cytosol)
   Genes: HMPREF0833_RS00905

39. glycerol-3-phosphate acyltransferase (C16:1), EC 2.3.1.15
   2 H+ + Glycerol-3-phosphate + Hexadecenoyl-ACP -> ACP + 1-hexadec-9-enoyl-sn-glycerol 3-phosphate  (cytosol)
   Genes: plsY and plsX

40. 1-hexadec-7-enoyl-sn-glycerol 3-phosphate O-acyltransferase (n-C16:1), EC 2.3.1.51
   H+ + Hexadecenoyl-ACP + 1-hexadec-9-enoyl-sn-glycerol 3-phosphate -> ACP + 1,2-dihexadec-9-enoyl-sn-glycerol 3-phosphate  (cytosol)
   Genes: HMPREF0833_RS00905

41. CDP-diacylglycerol synthetase (n-C16:1), EC 2.7.7.41
   CTP + 1,2-dihexadec-9-enoyl-sn-glycerol 3-phosphate <-> PPi + H+ + CDP-1,2-dihexadec-9-enoylglycerol  (cytosol)
   Genes: HMPREF0833_RS08780

42. Phosphatidylglycerol synthase (n-C16:1), EC 2.7.8.5
   Glycerol-3-phosphate + CDP-1,2-dihexadec-9-enoylglycerol <-> CMP + Phosphatidylglycerophosphate dihexadec-9-enoyl  (cytosol)
   Genes: pgsA

43. phosphatidylglycerol phosphate phosphatase (n-C16:1), EC 3.1.3.27
   H2O + Phosphatidylglycerophosphate dihexadec-9-enoyl -> Phosphate + H+ + Phosphatidylglycerol dihexadec-9-enoyl  (cytosol)
   Genes: HMPREF0833_RS05470

44. diacylglycerol kinase (n-C16:1), EC 2.7.1.107
   ATP + 1,2-Diacyl-sn-glycerol dihexadec-9-enoyl <-> ADP + 1,2-dihexadec-9-enoyl-sn-glycerol 3-phosphate  (cytosol)
   Genes: HMPREF0833_RS04575

45. glycerol-3-phosphate acyltransferase (C16:0), EC 2.3.1.15
   2 H+ + Glycerol-3-phosphate + Palmitoyl-ACP -> ACP + 1-hexadecanoyl-sn-glycerol 3-phosphate  (cytosol)
   Genes: plsY and plsX

46. 1-hexadecanoyl-sn-glycerol 3-phosphate O-acyltransferase (n-C16:0), EC 2.3.1.51
   H+ + Palmitoyl-ACP + 1-hexadecanoyl-sn-glycerol 3-phosphate -> ACP + 1,2-dihexadecanoyl-sn-glycerol 3-phosphate  (cytosol)
   Genes: HMPREF0833_RS00905

47. CDPglycerol phosphoglycerohydrolase, EC 3.6.1.16
   CMP + 2 H+ + Glycerol-3-phosphate -> H2O + CDPglycerol  (cytosol)

Subsystem: Glycerophospholipid metabolism